Fatty acid metabolism - Neisseria meningitidis M01-240149 (serogroup B)
KEGG pathway nmm01212
Organism: Neisseria meningitidis M01-240149 (serogroup B) (Prokaryotes > Bacteria > Betaproteobacteria > Neisseria)
Projected from a reference pathway through KEGG orthologs, so not all of it need apply to this organism.
Class: Pathway map

Fatty acid biosynthesis, elongation (module M00083, complete in this genome):
1) Acetyl-[acyl-carrier protein] + Malonyl-[acyl-carrier protein] => Acetoacetyl-[acp]. Acetyl-[acyl-carrier protein] + Malonyl-[acyl-carrier protein] <=> Acetoacetyl-[acp] + CO2 + Acyl-carrier protein (R04355, EC 2.3.1.179). Catalysed by 3-oxoacyl-[acyl-carrier-protein] synthase II: NMBM01240149_0484, fabF (NMBM01240149_1864).
2) Acetoacetyl-[acp] => (3R)-3-Hydroxybutanoyl-[acyl-carrier protein]. (3R)-3-Hydroxybutanoyl-[acyl-carrier protein] + NADP+ <=> Acetoacetyl-[acp] + NADPH + H+ (R04533, EC 1.1.1.100). Catalysed by 3-oxoacyl-[acyl-carrier protein] reductase: fabG (NMBM01240149_0270).
3) (3R)-3-Hydroxybutanoyl-[acyl-carrier protein] => But-2-enoyl-[acyl-carrier protein]. (3R)-3-Hydroxybutanoyl-[acyl-carrier protein] <=> But-2-enoyl-[acyl-carrier protein] + H2O (R04428, EC 4.2.1.59). Catalysed by 3-hydroxyacyl-[acyl-carrier-protein] dehydratase: fabZ (NMBM01240149_1906).
4) But-2-enoyl-[acyl-carrier protein] => Butyryl-[acp]. Butyryl-[acp] + NAD+ <=> But-2-enoyl-[acyl-carrier protein] + NADH + H+ (R04429, EC 1.3.1.9). Catalysed by enoyl-[acyl-carrier protein] reductase I: NMBM01240149_1748. Alternatively: Butyryl-[acp] + NADP+ <=> But-2-enoyl-[acyl-carrier protein] + NADPH + H+ (R04430, EC 1.3.1.10). Catalysed by enoyl-[acyl-carrier protein] reductase I: NMBM01240149_1748.
5) Butyryl-[acp] + Malonyl-[acyl-carrier protein] => 3-Oxohexanoyl-[acp]. Butyryl-[acp] + Malonyl-[acyl-carrier protein] <=> 3-Oxohexanoyl-[acp] + CO2 + Acyl-carrier protein (R04952, EC 2.3.1.179). Catalysed by 3-oxoacyl-[acyl-carrier-protein] synthase II: NMBM01240149_0484, fabF.
6) 3-Oxohexanoyl-[acp] => (3R)-3-Hydroxyhexanoyl-[acyl-carrier protein]. (3R)-3-Hydroxyhexanoyl-[acyl-carrier protein] + NADP+ <=> 3-Oxohexanoyl-[acp] + NADPH + H+ (R04953, EC 1.1.1.100). Catalysed by 3-oxoacyl-[acyl-carrier protein] reductase: fabG.
7) (3R)-3-Hydroxyhexanoyl-[acyl-carrier protein] => trans-Hex-2-enoyl-[acp]. (3R)-3-Hydroxyhexanoyl-[acyl-carrier protein] <=> trans-Hex-2-enoyl-[acp] + H2O (R04954, EC 4.2.1.59). Catalysed by 3-hydroxyacyl-[acyl-carrier-protein] dehydratase: fabZ.
8) trans-Hex-2-enoyl-[acp] => Hexanoyl-[acp]. Hexanoyl-[acp] + NAD+ <=> trans-Hex-2-enoyl-[acp] + NADH + H+ (R04955, EC 1.3.1.9). Catalysed by enoyl-[acyl-carrier protein] reductase I: NMBM01240149_1748. Alternatively: Hexanoyl-[acp] + NADP+ <=> trans-Hex-2-enoyl-[acp] + NADPH + H+ (R04956, EC 1.3.1.10). Catalysed by enoyl-[acyl-carrier protein] reductase I: NMBM01240149_1748.
9) Hexanoyl-[acp] + Malonyl-[acyl-carrier protein] => 3-Oxooctanoyl-[acp]. Hexanoyl-[acp] + Malonyl-[acyl-carrier protein] <=> 3-Oxooctanoyl-[acp] + CO2 + Acyl-carrier protein (R04957, EC 2.3.1.179). Catalysed by 3-oxoacyl-[acyl-carrier-protein] synthase II: NMBM01240149_0484, fabF.
10) 3-Oxooctanoyl-[acp] => (3R)-3-Hydroxyoctanoyl-[acyl-carrier protein]. (3R)-3-Hydroxyoctanoyl-[acyl-carrier protein] + NADP+ <=> 3-Oxooctanoyl-[acp] + NADPH + H+ (R04536, EC 1.1.1.100). Catalysed by 3-oxoacyl-[acyl-carrier protein] reductase: fabG.
11) (3R)-3-Hydroxyoctanoyl-[acyl-carrier protein] => trans-Oct-2-enoyl-[acp]. (3R)-3-Hydroxyoctanoyl-[acyl-carrier protein] <=> trans-Oct-2-enoyl-[acp] + H2O (R04537, EC 4.2.1.59). Catalysed by 3-hydroxyacyl-[acyl-carrier-protein] dehydratase: fabZ.
12) trans-Oct-2-enoyl-[acp] => Octanoyl-[acp]. Octanoyl-[acp] + NAD+ <=> trans-Oct-2-enoyl-[acp] + NADH + H+ (R04958, EC 1.3.1.9). Catalysed by enoyl-[acyl-carrier protein] reductase I: NMBM01240149_1748. Alternatively: Octanoyl-[acp] + NADP+ <=> trans-Oct-2-enoyl-[acp] + NADPH + H+ (R04959, EC 1.3.1.10). Catalysed by enoyl-[acyl-carrier protein] reductase I: NMBM01240149_1748.
13) Octanoyl-[acp] + Malonyl-[acyl-carrier protein] => 3-Oxodecanoyl-[acp]. Octanoyl-[acp] + Malonyl-[acyl-carrier protein] <=> 3-Oxodecanoyl-[acp] + CO2 + Acyl-carrier protein (R04960, EC 2.3.1.179). Catalysed by 3-oxoacyl-[acyl-carrier-protein] synthase II: NMBM01240149_0484, fabF.
14) 3-Oxodecanoyl-[acp] => (3R)-3-Hydroxydecanoyl-[acyl-carrier protein]. (3R)-3-Hydroxydecanoyl-[acyl-carrier protein] + NADP+ <=> 3-Oxodecanoyl-[acp] + NADPH (R04534, EC 1.1.1.100). Catalysed by 3-oxoacyl-[acyl-carrier protein] reductase: fabG.
15) (3R)-3-Hydroxydecanoyl-[acyl-carrier protein] => trans-Dec-2-enoyl-[acp]. (3R)-3-Hydroxydecanoyl-[acyl-carrier protein] <=> trans-Dec-2-enoyl-[acp] + H2O (R04535, EC 4.2.1.59). Catalysed by 3-hydroxyacyl-[acyl-carrier-protein] dehydratase: fabZ.
16) trans-Dec-2-enoyl-[acp] => Decanoyl-[acp]. Decanoyl-[acp] + NAD+ <=> trans-Dec-2-enoyl-[acp] + NADH + H+ (R04961, EC 1.3.1.9). Catalysed by enoyl-[acyl-carrier protein] reductase I: NMBM01240149_1748. Alternatively: Decanoyl-[acp] + NADP+ <=> trans-Dec-2-enoyl-[acp] + NADPH + H+ (R04962, EC 1.3.1.10). Catalysed by enoyl-[acyl-carrier protein] reductase I: NMBM01240149_1748.
17) Decanoyl-[acp] + Malonyl-[acyl-carrier protein] => 3-Oxododecanoyl-[acp]. Decanoyl-[acp] + Malonyl-[acyl-carrier protein] <=> 3-Oxododecanoyl-[acp] + CO2 + Acyl-carrier protein (R04963, EC 2.3.1.179). Catalysed by 3-oxoacyl-[acyl-carrier-protein] synthase II: NMBM01240149_0484, fabF.
18) 3-Oxododecanoyl-[acp] => (3R)-3-Hydroxydodecanoyl-[acyl-carrier protein]. (3R)-3-Hydroxydodecanoyl-[acyl-carrier protein] + NADP+ <=> 3-Oxododecanoyl-[acp] + NADPH + H+ (R04964, EC 1.1.1.100). Catalysed by 3-oxoacyl-[acyl-carrier protein] reductase: fabG.
19) (3R)-3-Hydroxydodecanoyl-[acyl-carrier protein] => trans-Dodec-2-enoyl-[acp]. (3R)-3-Hydroxydodecanoyl-[acyl-carrier protein] <=> trans-Dodec-2-enoyl-[acp] + H2O (R04965, EC 4.2.1.59). Catalysed by 3-hydroxyacyl-[acyl-carrier-protein] dehydratase: fabZ.
20) trans-Dodec-2-enoyl-[acp] => Dodecanoyl-[acyl-carrier protein]. Dodecanoyl-[acyl-carrier protein] + NAD+ <=> trans-Dodec-2-enoyl-[acp] + NADH + H+ (R04724, EC 1.3.1.9). Catalysed by enoyl-[acyl-carrier protein] reductase I: NMBM01240149_1748. Alternatively: Dodecanoyl-[acyl-carrier protein] + NADP+ <=> trans-Dodec-2-enoyl-[acp] + NADPH + H+ (R04725, EC 1.3.1.10). Catalysed by enoyl-[acyl-carrier protein] reductase I: NMBM01240149_1748.
21) Dodecanoyl-[acyl-carrier protein] + Malonyl-[acyl-carrier protein] => 3-Oxotetradecanoyl-[acp]. Dodecanoyl-[acyl-carrier protein] + Malonyl-[acyl-carrier protein] <=> 3-Oxotetradecanoyl-[acp] + CO2 + Acyl-carrier protein (R04726, EC 2.3.1.179). Catalysed by 3-oxoacyl-[acyl-carrier-protein] synthase II: NMBM01240149_0484, fabF.
22) 3-Oxotetradecanoyl-[acp] => (3R)-3-Hydroxytetradecanoyl-[acyl-carrier protein]. (3R)-3-Hydroxytetradecanoyl-[acyl-carrier protein] + NADP+ <=> 3-Oxotetradecanoyl-[acp] + NADPH + H+ (R04566, EC 1.1.1.100). Catalysed by 3-oxoacyl-[acyl-carrier protein] reductase: fabG.
23) (3R)-3-Hydroxytetradecanoyl-[acyl-carrier protein] => trans-Tetradec-2-enoyl-[acp]. (3R)-3-Hydroxytetradecanoyl-[acyl-carrier protein] <=> trans-Tetradec-2-enoyl-[acp] + H2O (R04568, EC 4.2.1.59). Catalysed by 3-hydroxyacyl-[acyl-carrier-protein] dehydratase: fabZ.
24) trans-Tetradec-2-enoyl-[acp] => Tetradecanoyl-[acp]. Tetradecanoyl-[acp] + NAD+ <=> trans-Tetradec-2-enoyl-[acp] + NADH + H+ (R04966, EC 1.3.1.9). Catalysed by enoyl-[acyl-carrier protein] reductase I: NMBM01240149_1748. Alternatively: Tetradecanoyl-[acp] + NADP+ <=> trans-Tetradec-2-enoyl-[acp] + NADPH + H+ (R04967, EC 1.3.1.10). Catalysed by enoyl-[acyl-carrier protein] reductase I: NMBM01240149_1748.
25) Tetradecanoyl-[acp] + Malonyl-[acyl-carrier protein] => 3-Oxohexadecanoyl-[acp]. Tetradecanoyl-[acp] + Malonyl-[acyl-carrier protein] <=> 3-Oxohexadecanoyl-[acp] + CO2 + Acyl-carrier protein (R04968, EC 2.3.1.179). Catalysed by 3-oxoacyl-[acyl-carrier-protein] synthase II: NMBM01240149_0484, fabF.
26) 3-Oxohexadecanoyl-[acp] => (3R)-3-Hydroxypalmitoyl-[acyl-carrier protein]. (3R)-3-Hydroxypalmitoyl-[acyl-carrier protein] + NADP+ <=> 3-Oxohexadecanoyl-[acp] + NADPH + H+ (R04543, EC 1.1.1.100). Catalysed by 3-oxoacyl-[acyl-carrier protein] reductase: fabG.
27) (3R)-3-Hydroxypalmitoyl-[acyl-carrier protein] => trans-Hexadec-2-enoyl-[acp]. (3R)-3-Hydroxypalmitoyl-[acyl-carrier protein] <=> trans-Hexadec-2-enoyl-[acp] + H2O (R04544, EC 4.2.1.59). Catalysed by 3-hydroxyacyl-[acyl-carrier-protein] dehydratase: fabZ.
28) trans-Hexadec-2-enoyl-[acp] => Hexadecanoyl-[acp]. Hexadecanoyl-[acp] + NAD+ <=> trans-Hexadec-2-enoyl-[acp] + NADH + H+ (R04969, EC 1.3.1.9). Catalysed by enoyl-[acyl-carrier protein] reductase I: NMBM01240149_1748. Alternatively: Hexadecanoyl-[acp] + NADP+ <=> trans-Hexadec-2-enoyl-[acp] + NADPH + H+ (R04970, EC 1.3.1.10). Catalysed by enoyl-[acyl-carrier protein] reductase I: NMBM01240149_1748.

Fatty acid biosynthesis, initiation (module M00082, complete in this genome):
1) Acetyl-CoA => Malonyl-CoA. ATP + Acetyl-CoA + HCO3- <=> ADP + Orthophosphate + Malonyl-CoA (R00742, EC 6.4.1.2). Catalysed by acetyl-CoA carboxylase, biotin carboxylase subunit: accC (NMBM01240149_0327); acetyl-CoA carboxylase carboxyl transferase subunit alpha: accA (NMBM01240149_0989); acetyl-CoA carboxylase carboxyl transferase subunit beta: accD (NMBM01240149_1414); acetyl-CoA carboxylase biotin carboxyl carrier protein: accB (NMBM01240149_0328).
2) Malonyl-CoA => Malonyl-[acyl-carrier protein]. Malonyl-CoA + Acyl-carrier protein <=> CoA + Malonyl-[acyl-carrier protein] (R01626, EC 2.3.1.39). Catalysed by [acyl-carrier-protein] S-malonyltransferase: fabD (NMBM01240149_0273).
3) From the substrate of step 1: Acetyl-CoA => Acetyl-[acyl-carrier protein]. Reaction R01624. No gene is listed for this step.
4) Acetyl-[acyl-carrier protein] + Malonyl-[acyl-carrier protein] => Acetoacetyl-[acp]. Reaction R04355 (NMBM01240149_0484, fabF), as in step 1 of module M00083.
  Alternative to steps 3-4: Acetyl-CoA + Malonyl-[acyl-carrier protein] => Acetoacetyl-[acp]. Acetyl-CoA + Malonyl-[acyl-carrier protein] <=> Acetoacetyl-[acp] + CoA + CO2 (R10707, EC 2.3.1.180). Catalysed by 3-oxoacyl-[acyl-carrier-protein] synthase III: fabH (NMBM01240149_0275).

Further reactions:
  Hexadecanoic acid => Palmitoyl-CoA. ATP + Hexadecanoic acid + CoA <=> AMP + Palmitoyl-CoA + Diphosphate (R01280, EC 6.2.1.3). Catalysed by long-chain-fatty-acid---CoA ligase: NMBM01240149_0626, NMBM01240149_0875.
  Hexadecanoyl-[acp] => 3-Oxostearoyl-[acp]. Hexadecanoyl-[acp] + Malonyl-[acyl-carrier protein] <=> 3-Oxostearoyl-[acp] + Acyl-carrier protein + CO2 (R07762, EC 2.3.1.179). Catalysed by 3-oxoacyl-[acyl-carrier-protein] synthase II: NMBM01240149_0484, fabF.
  3-Oxostearoyl-[acp] => (3R)-3-Hydroxyoctadecanoyl-[acyl-carrier protein]. 3-Oxostearoyl-[acp] + NADPH + H+ <=> (3R)-3-Hydroxyoctadecanoyl-[acyl-carrier protein] + NADP+ (R07763, EC 1.1.1.100). Catalysed by 3-oxoacyl-[acyl-carrier protein] reductase: fabG.
  (3R)-3-Hydroxyoctadecanoyl-[acyl-carrier protein] => (2E)-Octadecenoyl-[acp]. (3R)-3-Hydroxyoctadecanoyl-[acyl-carrier protein] <=> (2E)-Octadecenoyl-[acp] + H2O (R07764, EC 2.3.1.-, 4.2.1.-). Catalysed by 3-hydroxyacyl-[acyl-carrier-protein] dehydratase: fabZ.
  (2E)-Octadecenoyl-[acp] => Octadecanoyl-[acyl-carrier protein]. (2E)-Octadecenoyl-[acp] + NADH + H+ <=> Octadecanoyl-[acyl-carrier protein] + NAD+ (R07765, EC 1.3.1.9). Catalysed by enoyl-[acyl-carrier protein] reductase I: NMBM01240149_1748.

Modules complete in this genome:
  beta-Oxidation, acyl-CoA synthesis (M00086)
  Fatty acid biosynthesis, initiation (M00082)
  Fatty acid biosynthesis, elongation (M00083)
